SRR9275233.asm1 (Gibbons-Lab/2021_microbiome_course_data): Xenobiotic tolerance
Organism: an organism or community that the file does not name
11 reactions and 3 genes.
The model file names no subsystems; reactions are grouped by the subsystem or pathway that their identifiers have in BiGG, VMH, KEGG or MetaCyc, so a group may be only a fragment of its pathway.

reaction | equation | compartment | EC | gene rule | PMID
TNTR1: TNT nitroreductase 4 Hydroxylamino 2 6 dinitrotoluene | H+ + 2 Nicotinamide adenine dinucleotide phosphate - reduced + 2 4 6 Trinitrotoluene → 4 Hydroxylamino 2 6 dinitrotoluene + H2O + 2 Nicotinamide adenine dinucleotide phosphate | cytosol | - | k141_161_23 | -
TNTHAC1: 2 4 6 dinitrotoluene meisenheimer dihydrideTNT derived hydroxylamines condensation | 4 Hydroxylamino 2 6 dinitrotoluene + 2 4 6 trinitrotoluene Meisenheimer dihydride complex → N N bis 3 5 dinitrotolyl amine + H2O + Nitrite | cytosol | - | none (spontaneous) | -
DNTAep: N N bis 3 5 dinitrotolyl  amine extrusion pump | N N bis 3 5 dinitrotolyl amine [cytosol] + H+ [periplasm] → N N bis 3 5 dinitrotolyl amine [extracellular space] + H+ [cytosol] | several | - | k141_237_1 and k141_96_2 | -
TNTR1x: TNT nitroreductase 4 Hydroxylamino 2 6 dinitrotoluene | H+ + 2 Nicotinamide adenine dinucleotide - reduced + 2 4 6 Trinitrotoluene → 4 Hydroxylamino 2 6 dinitrotoluene + H2O + 2 Nicotinamide adenine dinucleotide | cytosol | - | k141_161_23 | -
TNTR2: TNT nitroreductase 2 Hydroxylamino 4 6 dinitrotoluene | H+ + 2 Nicotinamide adenine dinucleotide phosphate - reduced + 2 4 6 Trinitrotoluene → 2 Hydroxylamino 4 6 dinitrotoluene + H2O + 2 Nicotinamide adenine dinucleotide phosphate | cytosol | - | k141_161_23 | -
TNTHAC2: 2 4 6 dinitrotoluene meisenheimer dihydrideTNT derived hydroxylamines condensation | 2 Hydroxylamino 4 6 dinitrotoluene + 2 4 6 trinitrotoluene Meisenheimer dihydride complex → N 2 methyl 3 5 dinitrophenyl 4 methyl 3 5 dinitroaniline + H2O + Nitrite | cytosol | - | none (spontaneous) | -
MDNTHAep: N  2 methyl 3 5 dinitrophenyl  4 methyl 3 5 dinitroaniline extrusion pump | N 2 methyl 3 5 dinitrophenyl 4 methyl 3 5 dinitroaniline [cytosol] + H+ [periplasm] → N 2 methyl 3 5 dinitrophenyl 4 methyl 3 5 dinitroaniline [extracellular space] + H+ [cytosol] | several | - | k141_237_1 and k141_96_2 | -
TNTR2x: TNT nitroreductase 2 Hydroxylamino 4 6 dinitrotoluene | H+ + 2 Nicotinamide adenine dinucleotide - reduced + 2 4 6 Trinitrotoluene → 2 Hydroxylamino 4 6 dinitrotoluene + H2O + 2 Nicotinamide adenine dinucleotide | cytosol | - | k141_161_23 | -
TNTR3: TNT nitroreductase Meisenheimer monohydride complex forming | H+ + Nicotinamide adenine dinucleotide phosphate - reduced + 2 2 4 6 Trinitrotoluene → Nicotinamide adenine dinucleotide phosphate + 2 2 4 6 Trinitrotoluene Meisenheimer monohydride complex | cytosol | - | - | -
TNTR4: TNT nitroreductase Meisenheimer dihydride complex forming | H+ + Nicotinamide adenine dinucleotide phosphate - reduced + 2 2 4 6 Trinitrotoluene Meisenheimer monohydride complex → Nicotinamide adenine dinucleotide phosphate + 2 2 4 6 trinitrotoluene Meisenheimer dihydride complex | cytosol | - | - | -
TNTep: 2 4 6 trinitrotoluene extrusion pump | H+ [periplasm] + 2 4 6 Trinitrotoluene [cytosol] → H+ [cytosol] + 2 4 6 Trinitrotoluene [extracellular space] | several | - | k141_237_1 and k141_96_2 | -

Genes: k141_237_1, k141_96_2, k141_161_23